One subsystem of Methanothermobacter_A_sp_ (MetabioinfomicsLab/Sanguineti_2025_code), a genome-scale metabolic model of an organism or community that the file does not name: 13 reactions and 2 genes.

reaction | equation | compartment | EC | gene rule | PMID
quinone reductase | H+ + NADH + Menaquinone 7 => NAD + mql7 | cytosol | 1.6.5.3, 7.1.1.2 | mca_mca_bin_63425_contig_56926_465_1508 and mca_mca_bin_63425_contig_96780_4048_1436 | -
NADH:ubiquinone oxidoreductase | H+ + NADH + Q => NAD + QH2 | cytosol | 1.6.5.3, 7.1.1.2 | mca_mca_bin_63425_contig_56926_465_1508 and mca_mca_bin_63425_contig_96780_4048_1436 | -
NADH dehydrogenase (ubiquinone-8 & 3 protons) (periplasm) | 5 H+ [cytosol] + NADH [cytosol] + Ubiquinone-8 [cytosol] <=> NAD [cytosol] + 4 H+ [extracellular space] + Ubiquinol-8 [cytosol] | several | 1.6.5.3, 7.1.1.2 | mca_mca_bin_63425_contig_56926_465_1508 and mca_mca_bin_63425_contig_96780_4048_1436 | -
dihydronicotinamide adenine dinucleotide-coenzyme Q reductase | H+ + NADH + Ubiquinone-8 => NAD + Ubiquinol-8 | cytosol | 1.6.5.3, 7.1.1.2 | mca_mca_bin_63425_contig_56926_465_1508 and mca_mca_bin_63425_contig_96780_4048_1436 | -
Complex I dehydrogenase | H+ + NADH + Ubiquinone-6 => NAD + Ubiquinol-6 | cytosol | 1.6.5.3, 7.1.1.2 | mca_mca_bin_63425_contig_56926_465_1508 and mca_mca_bin_63425_contig_96780_4048_1436 | -
NADH dehydrogenase (menaquinone-7 & 4 protons) | 5 H+ [cytosol] + NADH [cytosol] + Menaquinone 7 [cytosol] => NAD [cytosol] + 4 H+ [extracellular space] + mql7 [cytosol] | several | 1.6.5.3, 7.1.1.2 | mca_mca_bin_63425_contig_56926_465_1508 and mca_mca_bin_63425_contig_96780_4048_1436 | -
NADH dehydrogenase (methylmenaquinone-7 & 4 protons) | 5 H+ [cytosol] + NADH [cytosol] + methylmenaquinone 7 [cytosol] <=> NAD [cytosol] + 4 H+ [extracellular space] + methymenaquinol 7 [cytosol] | several | 1.6.5.3, 7.1.1.2 | mca_mca_bin_63425_contig_56926_465_1508 and mca_mca_bin_63425_contig_96780_4048_1436 | -
NADH dehydrogenase (menaquinone-8 & 0 protons) | H+ + NADH + Menaquinone 8 => NAD + Menaquinol 8 | cytosol | 1.6.5.3, 7.1.1.2 | mca_mca_bin_63425_contig_56926_465_1508 and mca_mca_bin_63425_contig_96780_4048_1436 | -
NADH dehydrogenase (menaquinone-8 & 3 protons) (periplasm) | NAD [cytosol] + 3 H+ [extracellular space] + Menaquinol 8 [cytosol] => 4 H+ [cytosol] + NADH [cytosol] + Menaquinone 8 [cytosol] | several | 1.6.5.3, 7.1.1.2 | mca_mca_bin_63425_contig_56926_465_1508 and mca_mca_bin_63425_contig_96780_4048_1436 | -
NADH dehydrogenase (menaquinone-8 & 2 protons) | 3 H+ [cytosol] + NADH [cytosol] + Menaquinone 8 [cytosol] => NAD [cytosol] + 2 H+ [extracellular space] + Menaquinol 8 [cytosol] | several | 1.6.5.3, 7.1.1.2 | mca_mca_bin_63425_contig_56926_465_1508 and mca_mca_bin_63425_contig_96780_4048_1436 | -
NADH dehydrogenase (demethylmenaquinone-8 & 3 protons) (periplasm) | NAD [cytosol] + 3 H+ [extracellular space] + 2-Demethylmenaquinol 8 [cytosol] => 4 H+ [cytosol] + NADH [cytosol] + 2-Demethylmenaquinone 8 [cytosol] | several | 1.6.5.3, 7.1.1.2 | mca_mca_bin_63425_contig_56926_465_1508 and mca_mca_bin_63425_contig_96780_4048_1436 | -
quinone reductase | H+ + NADH + 2-Demethylmenaquinone 8 => NAD + 2-Demethylmenaquinol 8 | cytosol | 1.6.5.3, 7.1.1.2 | mca_mca_bin_63425_contig_56926_465_1508 and mca_mca_bin_63425_contig_96780_4048_1436 | -
NADH dehydrogenase (demethylmenaquinone-8 & 2.8 protons) | 3.8 H+ [cytosol] + NADH [cytosol] + 2-Demethylmenaquinone 8 [cytosol] => NAD [cytosol] + 2.8 H+ [extracellular space] + 2-Demethylmenaquinol 8 [cytosol] | several | 1.6.5.3, 7.1.1.2 | mca_mca_bin_63425_contig_56926_465_1508 and mca_mca_bin_63425_contig_96780_4048_1436 | -

Genes: mca_mca_bin_63425_contig_56926_465_1508, mca_mca_bin_63425_contig_96780_4048_1436

Subsystem: aerobic respiration I (cytochrome c)